Path2Models BMID000000141538: Fatty acid biosynthesis
Organism: Marinobacter aquaeolei (strain ATCC 700491 / DSM 11845 / VT8)
45 reactions and 21 genes.
The model assigns no subsystems; reactions are grouped by the KEGG pathway of their KEGG reaction, so a group may be only a fragment of its pathway. Arrows are two-way because the pipeline did not curate directions.

1. R07765 (MNXR1839_i), EC 1.3.1.93
   H(+) + NADH(2-) + (2E)-Octadecenoyl-[acp] ⇌ Octadecanoyl-[acyl-carrier protein] + NAD(+)  (intracellular)
   Genes: Maqu_1542

2. Acyl-[acyl-carrier-protein],hydrogen-donor:oxygen oxidoreductase (MNXR59480_i), EC 1.14.19.2
   Oleoyl-[acyl-carrier protein] + 2 H2O + an oxidized electron acceptor ⇌ Octadecanoyl-[acyl-carrier protein] + AH2 + dioxygen  (intracellular)
   Genes: Maqu_1482

3. Hexadecanoyl-[acyl-carrier protein]:malonyl-CoA C-acyltransferase(decarboxylating, oxoacyl- and enoyl-reducing) (MNXR1835_i), EC 1.3.1.9, 2.3.1.86
   H(+) + NADH(2-) + trans-Hexadec-2-enoyl-[acp] ⇌ NAD(+) + palmitoyl-[acyl-carrier protein]  (intracellular)
   Genes: Maqu_1542

4. R07762 (MNXR36453_i), EC 2.3.1.179, 2.3.1.199, 2.3.1.41
   CO(2) + 3-Oxostearoyl-[acp] + holo-[acyl-carrier protein] ⇌ carboxyacetyl-[acyl-carrier protein] + palmitoyl-[acyl-carrier protein]  (intracellular)
   Genes: Maqu_1865 or Maqu_3148

5. Hexadecanoyl-[acyl-carrier protein:malonyl-CoA C-acyltransferase(decarboxylating, oxoacyl- and enoyl-reducing and thioester-hydrolysing) (MNXR1836_i), EC 1.3.1.10, 2.3.1.85
   H(+) + trans-Hexadec-2-enoyl-[acp] + NADPH ⇌ NADP(+) + palmitoyl-[acyl-carrier protein]  (intracellular)
   Genes: Maqu_1542

6. R07763 (MNXR192_i), EC 1.1.1.100
   H(+) + 3-Oxostearoyl-[acp] + NADPH ⇌ 3-Hydroxyoctadecanoyl-[acp] + NADP(+)  (intracellular)
   Genes: Maqu_1867 or Maqu_2017 or Maqu_2033

7. R07764 (MNXR148_i), EC 4.2.1.134
   H2O + (2E)-Octadecenoyl-[acp] ⇌ 3-Hydroxyoctadecanoyl-[acp]  (intracellular)
   Genes: Maqu_2537

8. (3R)-3-Hydroxypalmitoyl-[acyl-carrier-protein]:NADP+ oxidoreductase (MNXR190_i), EC 1.1.1.100, 2.3.1.85, 2.3.1.86
   H(+) + 3-oxopalmitoyl-[acyl-carrier protein] + NADPH ⇌ (3R)-3-Hydroxypalmitoyl-[acyl-carrier protein] + NADP(+)  (intracellular)
   Genes: Maqu_1867 or Maqu_2017 or Maqu_2033

9. (3R)-3-Hydroxypalmitoyl-[acyl-carrier-protein] hydro-lyase (MNXR146_i), EC 2.3.1.85, 2.3.1.86, 4.2.1.59, 4.2.1.61
   H2O + trans-Hexadec-2-enoyl-[acp] ⇌ (3R)-3-Hydroxypalmitoyl-[acyl-carrier protein]  (intracellular)
   Genes: Maqu_2537 or Maqu_3147

10. (3R)-3-Hydroxytetradecanoyl-[acyl-carrier-protein]:NADP+ oxidoreductase (MNXR188_i), EC 1.1.1.100, 2.3.1.85, 2.3.1.86
   H(+) + 3-Oxotetradecanoyl-[acp] + NADPH ⇌ (3R)-3-Hydroxytetradecanoyl-[acyl-carrier protein] + NADP(+)  (intracellular)
   Genes: Maqu_1867 or Maqu_2017 or Maqu_2033

11. (3R)-3-Hydroxypalmitoyl-[acyl-carrier-protein] hydro-lyase (MNXR144_i), EC 2.3.1.85, 2.3.1.86, 4.2.1.59, 4.2.1.61
   H2O + trans-Tetradec-2-enoyl-[acp] ⇌ (3R)-3-Hydroxytetradecanoyl-[acyl-carrier protein]  (intracellular)
   Genes: Maqu_2537 or Maqu_3147

12. (3R)-3-Hydroxydodecanoyl-[acyl-carrier-protein]:NADP+ oxidoreductase (MNXR186_i), EC 1.1.1.100, 2.3.1.85, 2.3.1.86
   H(+) + 3-Oxododecanoyl-[acp] + NADPH ⇌ (R)-3-Hydroxydodecanoyl-[acp] + NADP(+)  (intracellular)
   Genes: Maqu_1867 or Maqu_2017 or Maqu_2033

13. (3R)-3-Hydroxybutanoyl-[acyl-carrier-protein] hydro-lyase (MNXR142_i), EC 2.3.1.85, 2.3.1.86, 4.2.1.58, 4.2.1.59, 4.2.1.60, 4.2.1.61
   H2O + trans-Dodec-2-enoyl-[acp] ⇌ (R)-3-Hydroxydodecanoyl-[acp]  (intracellular)
   Genes: Maqu_2537 or Maqu_3147

14. (3R)-3-Hydroxydecanoyl-[acyl-carrier-protein]:NADP+ oxidoreductase (MNXR185_i), EC 1.1.1.100, 2.3.1.85, 2.3.1.86
   H(+) + 3-Oxodecanoyl-[acp] + NADPH ⇌ (3R)-3-Hydroxydecanoyl-[acyl-carrier protein] + NADP(+)  (intracellular)
   Genes: Maqu_1867 or Maqu_2017 or Maqu_2033

15. (3R)-3-Hydroxybutanoyl-[acyl-carrier-protein] hydro-lyase (MNXR141_i), EC 2.3.1.85, 2.3.1.86, 4.2.1.58, 4.2.1.59, 4.2.1.60, 4.2.1.61
   H2O + trans-Dec-2-enoyl-[acp] ⇌ (3R)-3-Hydroxydecanoyl-[acyl-carrier protein]  (intracellular)
   Genes: Maqu_2537 or Maqu_3147

16. (3R)-3-Hydroxyoctanoyl-[acyl-carrier-protein]:NADP+ oxidoreductase (MNXR196_i), EC 1.1.1.100, 2.3.1.85, 2.3.1.86
   H(+) + 3-Oxooctanoyl-[acp] + NADPH ⇌ (3R)-3-Hydroxyoctanoyl-[acyl-carrier protein] + NADP(+)  (intracellular)
   Genes: Maqu_1867 or Maqu_2017 or Maqu_2033

17. (3R)-3-Hydroxybutanoyl-[acyl-carrier-protein] hydro-lyase (MNXR152_i), EC 2.3.1.85, 2.3.1.86, 4.2.1.58, 4.2.1.59, 4.2.1.61
   H2O + trans-Oct-2-enoyl-[acp] ⇌ (3R)-3-Hydroxyoctanoyl-[acyl-carrier protein]  (intracellular)
   Genes: Maqu_2537 or Maqu_3147

18. (3R)-3-Hydroxyhexanoyl-[acyl-carrier-protein]:NADP+ oxidoreductase (MNXR195_i), EC 1.1.1.100, 2.3.1.85, 2.3.1.86
   H(+) + 3-Oxohexanoyl-[acp] + NADPH ⇌ (R)-3-Hydroxyhexanoyl-[acp] + NADP(+)  (intracellular)
   Genes: Maqu_1867 or Maqu_2017 or Maqu_2033

19. (3R)-3-Hydroxybutanoyl-[acyl-carrier-protein] hydro-lyase (MNXR151_i), EC 2.3.1.85, 2.3.1.86, 4.2.1.58, 4.2.1.59
   H2O + trans-Hex-2-enoyl-[acp] ⇌ (R)-3-Hydroxyhexanoyl-[acp]  (intracellular)
   Genes: Maqu_2537 or Maqu_3147

20. (3R)-3-Hydroxybutanoyl-[acyl-carrier protein]:NADP+ oxidoreductase (MNXR15709_i), EC 1.1.1.100, 2.3.1.85, 2.3.1.86
   H(+) + acetoacetyl-[acyl-carrier protein] + NADPH ⇌ NADP(+) + (3R)-3-Hydroxybutanoyl-[acyl-carrier protein]  (intracellular)
   Genes: Maqu_1867 or Maqu_2017 or Maqu_2033

21. (3R)-3-Hydroxybutanoyl-[acyl-carrier-protein] hydro-lyase (MNXR7646_i), EC 4.2.1.58, 4.2.1.59
   H2O + But-2-enoyl-[acyl-carrier protein] ⇌ (3R)-3-Hydroxybutanoyl-[acyl-carrier protein]  (intracellular)
   Genes: Maqu_2537 or Maqu_3147

22. Tetradecanoyl-[acyl-carrier protein]:malonyl-CoA C-acyltransferase(decarboxylating, oxoacyl- and enoyl-reducing and thioester-hydrolysing) (MNXR1832_i), EC 1.3.1.10, 2.3.1.85
   H(+) + trans-Tetradec-2-enoyl-[acp] + NADPH ⇌ NADP(+) + myristoyl-[acyl-carrier protein]  (intracellular)
   Genes: Maqu_1542

23. Tetradecanoyl-[acyl-carrier protein]:malonyl-[acyl-carrier-protein] C-acyltransferase (decarboxylating) (MNXR36129_i), EC 2.3.1.179, 2.3.1.180, 2.3.1.41, 2.3.1.85, 2.3.1.86
   CO(2) + 3-oxopalmitoyl-[acyl-carrier protein] + holo-[acyl-carrier protein] ⇌ carboxyacetyl-[acyl-carrier protein] + myristoyl-[acyl-carrier protein]  (intracellular)
   Genes: Maqu_1865 or Maqu_3148

24. Acyl-[acyl-carrier-protein]:malonyl-[acyl-carrier-protein] C-acyltransferase (decarboxylating) (MNXR36022_i), EC 2.3.1.179, 2.3.1.180, 2.3.1.41, 2.3.1.85, 2.3.1.86
   acetyl-[acyl-carrier protein] + carboxyacetyl-[acyl-carrier protein] ⇌ acetoacetyl-[acyl-carrier protein] + CO(2) + holo-[acyl-carrier protein]  (intracellular)
   Genes: Maqu_1374 or Maqu_3148 or Maqu_1865

25. acetyl-CoA:[acyl-carrier-protein] S-acetyltransferase (MNXR35617_i), EC 2.3.1.179, 2.3.1.180, 2.3.1.38, 2.3.1.41, 2.3.1.85, 2.3.1.86
   CoA + acetyl-[acyl-carrier protein] ⇌ acetyl-CoA(4-) + holo-[acyl-carrier protein]  (intracellular)
   Genes: Maqu_1374 or MetaCyc_GHYZ_2141_MONOMER or MetaCyc_GHYZ_2868_MONOMER or MetaCyc_GHYZ_2922_MONOMER or MetaCyc_GHYZ_3586_MONOMER

26. dodecanoyl-[acyl-carrier-protein]:malonyl-[acyl-carrier-protein] C-acyltransferase (decarboxylating) (MNXR54913_i), EC 2.3.1.179, 2.3.1.180, 2.3.1.41, 2.3.1.85, 2.3.1.86
   CO(2) + 3-Oxotetradecanoyl-[acp] + holo-[acyl-carrier protein] ⇌ carboxyacetyl-[acyl-carrier protein] + a dodecanoyl-[acp]  (intracellular)
   Genes: Maqu_1865 or Maqu_3148

27. Dodecanoyl-[acyl-carrier protein]:malonyl-CoA C-acyltransferase(decarboxylating, oxoacyl- and enoyl-reducing) (MNXR55308_i), EC 1.3.1.9, 2.3.1.86
   H(+) + NADH(2-) + trans-Dodec-2-enoyl-[acp] ⇌ a dodecanoyl-[acp] + NAD(+)  (intracellular)
   Genes: Maqu_1542

28. Dodecanoyl-[acyl-carrier protein]: malonyl-CoA C-acyltransferase(decarboxylating, oxoacyl- and enoyl-reducing and thioester-hydrolysing) (MNXR55309_i), EC 1.3.1.10, 2.3.1.85
   H(+) + trans-Dodec-2-enoyl-[acp] + NADPH ⇌ NADP(+) + a dodecanoyl-[acp]  (intracellular)
   Genes: Maqu_1542

29. Dodecanoyl-[acyl-carrier-protein] hydrolase (MNXR36855_i), EC 3.1.2.14, 3.1.2.21
   H2O + a dodecanoyl-[acp] ⇌ H(+) + laurate + holo-[acyl-carrier protein]  (intracellular)

30. Decanoyl-[acyl-carrier protein]:malonyl-[acyl-carrier-protein] C-acyltransferase (decarboxylating) (MNXR36128_i), EC 2.3.1.179, 2.3.1.180, 2.3.1.41, 2.3.1.85, 2.3.1.86
   CO(2) + 3-Oxododecanoyl-[acp] + holo-[acyl-carrier protein] ⇌ decanoyl-[acyl-carrier protein] + carboxyacetyl-[acyl-carrier protein]  (intracellular)
   Genes: Maqu_1865 or Maqu_3148

31. Decanoyl-[acyl-carrier protein]:malonyl-CoA C-acyltransferase(decarboxylating, oxoacyl- and enoyl-reducing) (MNXR1825_i), EC 1.3.1.9, 2.3.1.86
   H(+) + NADH(2-) + trans-Dec-2-enoyl-[acp] ⇌ decanoyl-[acyl-carrier protein] + NAD(+)  (intracellular)
   Genes: Maqu_1542

32. Decanoyl-[acyl-carrier protein]:malonyl-CoA C-acyltransferase(decarboxylating, oxoacyl- and enoyl-reducing and thioester-hydrolysing) (MNXR1826_i), EC 1.3.1.10, 2.3.1.85
   H(+) + trans-Dec-2-enoyl-[acp] + NADPH ⇌ decanoyl-[acyl-carrier protein] + NADP(+)  (intracellular)
   Genes: Maqu_1542

33. Octanoyl-[acyl-carrier protein]:malonyl-CoA C-acyltransferase(decarboxylating, oxoacyl- and enoyl-reducing and thioester-hydrolysing) (MNXR1848_i), EC 1.3.1.10, 2.3.1.85
   H(+) + trans-Oct-2-enoyl-[acp] + NADPH ⇌ NADP(+) + octanoyl-[acyl-carrier protein]  (intracellular)
   Genes: Maqu_1542

34. Hexanoyl-[acyl-carrier protein]:oxoacyl- and enoyl-reducing and thioester-hydrolysing) (MNXR1846_i), EC 1.3.1.10, 2.3.1.85
   H(+) + trans-Hex-2-enoyl-[acp] + NADPH ⇌ Hexanoyl-[acp] + NADP(+)  (intracellular)
   Genes: Maqu_1542

35. hexanoyl-[acyl-carrier protein]:malonyl-[acyl-carrier-protein] C-acyltransferase (decarboxylating) (MNXR36126_i), EC 2.3.1.179, 2.3.1.180, 2.3.1.41, 2.3.1.85, 2.3.1.86
   CO(2) + 3-Oxooctanoyl-[acp] + holo-[acyl-carrier protein] ⇌ carboxyacetyl-[acyl-carrier protein] + Hexanoyl-[acp]  (intracellular)
   Genes: Maqu_1865 or Maqu_3148

36. Hexanoyl-[acyl-carrier protein]:malonyl-CoA C-acyltransferase(decarboxylating, oxoacyl- and enoyl-reducing) (MNXR1845_i), EC 1.3.1.9, 2.3.1.86
   H(+) + NADH(2-) + trans-Hex-2-enoyl-[acp] ⇌ Hexanoyl-[acp] + NAD(+)  (intracellular)
   Genes: Maqu_1542

37. Tetradecanoyl-[acyl-carrier protein]:malonyl-CoA C-acyltransferase(decarboxylating, oxoacyl- and enoyl-reducing) (MNXR1831_i), EC 1.3.1.9, 2.3.1.86
   H(+) + NADH(2-) + trans-Tetradec-2-enoyl-[acp] ⇌ myristoyl-[acyl-carrier protein] + NAD(+)  (intracellular)
   Genes: Maqu_1542

38. Octanoyl-[acyl-carrier protein]:malonyl-CoA C-acyltransferase(decarboxylating, oxoacyl- and enoyl-reducing) (MNXR1847_i), EC 1.3.1.9, 2.3.1.86
   H(+) + NADH(2-) + trans-Oct-2-enoyl-[acp] ⇌ NAD(+) + octanoyl-[acyl-carrier protein]  (intracellular)
   Genes: Maqu_1542

39. Butyryl-[acyl-carrier protein]:malonyl-CoA C-acyltransferase(decarboxylating, oxoacyl- and enoyl-reducing) (MNXR1843_i), EC 1.3.1.9, 2.3.1.86
   H(+) + NADH(2-) + But-2-enoyl-[acyl-carrier protein] ⇌ Butyryl-[acp] + NAD(+)  (intracellular)
   Genes: Maqu_1542

40. butyryl-[acyl-carrier protein]:malonyl-[acyl-carrier-protein] C-acyltransferase (decarboxylating) (MNXR36125_i), EC 2.3.1.179, 2.3.1.180, 2.3.1.41, 2.3.1.85, 2.3.1.86
   CO(2) + 3-Oxohexanoyl-[acp] + holo-[acyl-carrier protein] ⇌ carboxyacetyl-[acyl-carrier protein] + Butyryl-[acp]  (intracellular)
   Genes: Maqu_1865 or Maqu_3148

41. Butyryl-[acyl-carrier protein]:malonyl-CoA C-acyltransferase(decarboxylating, oxoacyl- and enoyl-reducing and thioester-hydrolysing) (MNXR1844_i), EC 1.3.1.10
   H(+) + But-2-enoyl-[acyl-carrier protein] + NADPH ⇌ Butyryl-[acp] + NADP(+)  (intracellular)
   Genes: Maqu_1542

42. Octanoyl-[acyl-carrier protein]:malonyl-[acyl-carrier-protein] C-acyltransferase (decarboxylating) (MNXR36127_i), EC 2.3.1.179, 2.3.1.180, 2.3.1.41, 2.3.1.85, 2.3.1.86
   CO(2) + 3-Oxodecanoyl-[acp] + holo-[acyl-carrier protein] ⇌ carboxyacetyl-[acyl-carrier protein] + octanoyl-[acyl-carrier protein]  (intracellular)
   Genes: Maqu_1865 or Maqu_3148

43. Malonyl-CoA:[acyl-carrier-protein] S-malonyltransferase (MNXR35619_i), EC 2.3.1.0, 2.3.1.39, 2.3.1.85, 2.3.1.86
   CoA + carboxyacetyl-[acyl-carrier protein] ⇌ malonyl-CoA(5-) + holo-[acyl-carrier protein]  (intracellular)
   Genes: Maqu_1868

44. Acetyl-CoA:carbon-dioxide ligase (ADP-forming) (MNXR358_i), EC 6.4.1.2
   H(+) + malonyl-CoA(5-) + ADP + phosphate ⇌ acetyl-CoA(4-) + ATP + bicarbonate  (intracellular)
   Genes: Maqu_0917 or Maqu_1556 or Maqu_3444 or Maqu_3445

45. Palmitate:CoA ligase (AMP-forming) (MNXR2003_i), EC 6.2.1.12, 6.2.1.3
   diphosphate(3-) + AMP + palmitoyl-CoA ⇌ palmitate + CoA + ATP  (intracellular)
   Genes: Maqu_1593 or MetaCyc_GHYZ_1625_MONOMER